# De Novo Triacylglycerol Biosynthesis TG(20:1(11Z)/22:5(4Z,7Z,10Z,13Z,16Z)/22:2(13Z,16Z)) (PW138019)

Organism: Mus musculus
Category: Metabolic
Propagated by homology from PW023764

## Summary
A triglyceride (TG, triacylglycerol, TAG, or triacylglyceride) is an ester derived from glycerol and three fatty acids. Triglycerides are the main constituents of body fat in humans and other animals, as well as vegetable fat. They are also present in the blood to enable the bidirectional transference of adipose fat and blood glucose from the liver, and are a major component of human skin oils. (Wikipedia) De novo biosynthesis of triglycerides is also known as the phosphatidic acid pathway, and it is mainly associated with the liver and adipose tissue. All membrane-localized enzymes are coloured dark green in the image. First, dihydroxyacetone phosphate (or glycerone phosphate) from glycolysis is used by the cytosolic enzyme glycerol-3-phosphate dehydrogenase [NAD(+)] to synthesize sn-glycerol 3-phosphate. Second, the mitochondrial outer membrane enzyme glycerol-3-phosphate acyltransferase esterifies an acyl-group to the sn-1 position of sn-glycerol 3-phosphate to form 1-acyl-sn-glycerol 3-phosphate (lysophosphatidic acid or LPA). The next three steps are localized to the endoplasmic reticulum membrane. The enzyme 1-acyl-sn-glycerol-3-phosphate acyltransferase converts LPA into phosphatidic acid (1,2-diacyl-sn-glycerol 3-phosphate) by esterifying an acyl-group to the sn-2 position of the glycerol backbone. Next, magnesium-dependent phosphatidate phosphatase catalyzes the conversion of phosphatidic acid into diacylglycerol. Last, the enzyme diacylglycerol O-acyltransferase synthesizes triacylglycerol from diacylglycerol and a fatty acyl-CoA.

## Reactions among these elements
1. Dihydroxyacetone phosphate + NADH => Glycerol 3-phosphate + NAD; enzyme: Glycerol-3-phosphate dehydrogenase [NAD(+)], cytoplasmic (Gpd1)
2. Gondoyl-CoA + Glycerol 3-phosphate => Coenzyme A + LysoPA(20:1(11Z)/0:0); enzyme: Glycerol-3-phosphate acyltransferase (Gpam)
3. LysoPA(20:1(11Z)/0:0) + Osbondoyl-CoA => Coenzyme A + PA(20:1(11Z)/22:5(4Z,7Z,10Z,13Z,16Z)); enzyme: 1-Acyl-sn-glycerol-3-phosphate acyltransferase (Agpat2)
4. PA(20:1(11Z)/22:5(4Z,7Z,10Z,13Z,16Z)) + Water => DG(20:1(11Z)/22:5(4Z,7Z,10Z,13Z,16Z)/0:0) + Phosphate; enzyme: Phosphatidate phosphatase (Lpin1)
5. DG(20:1(11Z)/22:5(4Z,7Z,10Z,13Z,16Z)/0:0) + Docosadienoyl-CoA => TG(20:1(11Z)/22:5(4Z,7Z,10Z,13Z,16Z)/22:2(13Z,16Z)) + Coenzyme A; enzyme: Diacylglycerol O-acyltransferase

## Proteins
Glycerol-3-phosphate dehydrogenase [NAD(+)], cytoplasmic (Gpd1, P13707); Glycerol-3-phosphate dehydrogenase [NAD(+)], cytoplasmic (Gpd1, Q5DTS5); Glycerol-3-phosphate acyltransferase; 1-acyl-sn-glycerol-3-phosphate acyltransferase

## Genes in the diagram
Gpam, Agpat1, Lpin1, Dgat1

## Metabolites
Coenzyme A; DG(20:1(11Z)/22:5(4Z,7Z,10Z,13Z,16Z)/0:0); Dihydroxyacetone phosphate; Docosadienoyl-CoA; Glycerol 3-phosphate; Gondoyl-CoA; Hydrogen Ion; LysoPA(20:1(11Z)/0:0); NAD; NADH; Osbondoyl-CoA; PA(20:1(11Z)/22:5(4Z,7Z,10Z,13Z,16Z)); Phosphate; TG(20:1(11Z)/22:5(4Z,7Z,10Z,13Z,16Z)/22:2(13Z,16Z)); Water